Cardiolipin Biosynthesis CL(22:5(7Z,10Z,13Z,16Z,19Z)/16:0/14:0/18:1(9Z)) (SMP0683393)

Organism: Rattus norvegicus
Category: Metabolite Pathway / Metabolic
Propagated by homology from SMP0234004

Description:
Cardiolipin (CL) is an important component of the inner mitochondrial membrane where it constitutes about 20% of the total lipid composition. It is essential for the optimal function of numerous enzymes that are involved in mitochondrial energy metabolism (Wikipedia). Cardiolipin biosynthesis occurs mainly in the mitochondria, but there also exists an alternative synthesis route for CDP-diacylglycerol that takes place in the endoplasmic reticulum. This second route may supplement this pathway. All membrane-localized enzymes are coloured dark green in the image. First, dihydroxyacetone phosphate (or glycerone phosphate) from glycolysis is used by the cytosolic enzyme glycerol-3-phosphate dehydrogenase [NAD(+)] to synthesize sn-glycerol 3-phosphate. Second, the mitochondrial outer membrane enzyme glycerol-3-phosphate acyltransferase esterifies an acyl-group to the sn-1 position of sn-glycerol 3-phosphate to form 1-acyl-sn-glycerol 3-phosphate (lysophosphatidic acid or LPA). Third, the enzyme 1-acyl-sn-glycerol-3-phosphate acyltransferase converts LPA into phosphatidic acid (PA or 1,2-diacyl-sn-glycerol 3-phosphate) by esterifying an acyl-group to the sn-2 position of the glycerol backbone. PA is then transferred to the inner mitochondrial membrane to continue cardiolipin synthesis. Fourth, magnesium-dependent phosphatidate cytidylyltransferase catalyzes the conversion of PA into CDP-diacylglycerol. Fifth, CDP-diacylglycerol--glycerol-3-phosphate 3-phosphatidyltransferase synthesizes phosphatidylglycerophosphate (PGP). Sixth, phosphatidylglycerophosphatase and protein-tyrosine phosphatase dephosphorylates PGP to form phosphatidylglycerol (PG). Last, cardiolipin synthase catalyzes the synthesis of cardiolipin by transferring a phosphatidyl group from a second CDP-diacylglycerol to PG. It requires a divalent metal cation cofactor.

References:
PMID 15057822, PMID 22673903, PMID 15489334, PMID 15632090